Nucleotide salvage pathway in Enterococcus faecium E8sv3
Subsystem of AGORA2 Enterococcus faecium E8sv3, a genome-scale metabolic model of Enterococcus faecium E8sv3, version 2.01. It holds 4 reactions and 4 genes.

1. Adenine Phosphoribosyltransferase, EC 2.4.2.7, 2.4.2.8
   Adenine + 5-Phospho-alpha-D-ribose 1-diphosphate → AMP + Diphosphate  (cytosol)
   Genes: SI5_RS10100

2. Guanine Phosphoribosyltransferase, EC 2.4.2.22, 2.4.2.7, 2.4.2.8
   Guanine + 5-Phospho-alpha-D-ribose 1-diphosphate → GMP + Diphosphate  (cytosol)
   Genes: SI5_RS14160

3. Hypoxanthine Phosphoribosyltransferase (Hypoxanthine), EC 2.4.2.8
   Hypoxanthine + 5-Phospho-alpha-D-ribose 1-diphosphate → IMP + Diphosphate  (cytosol)
   Genes: SI5_RS14160

4. uracil phosphoribosyltransferase, EC 2.4.2.9
   5-Phospho-alpha-D-ribose 1-diphosphate + uracil → Diphosphate + UMP  (cytosol)
   Genes: SI5_RS09900 and (SI5_RS09900 or SI5_RS13225)